AGORA2 Salmonella enterica subsp enterica serovar Enteritidis str 622731 39: Ascorbate and aldarate metabolism
Organism: Salmonella enterica subsp enterica serovar Enteritidis str 622731 39
6 reactions and 4 genes.

- L-ascorbate-6-phosphate + H2O -> 3-keto-L-gulonate-6-phosphate + H+ in the cytosol. L-ascorbate 6-phosphate lactonase (EC 3.1.1.-), encoded by SEEE3139_RS41885.
- D-Galactarate -> 5-Dehydro-4-deoxy-D-glucarate + H2O in the cytosol. galactarate dehydratase (EC 4.2.1.42), encoded by SEEE3139_RS45910.
- 5-Dehydro-4-deoxy-D-glucarate -> 2-Hydroxy-3-oxopropanoate + Pyruvate in the cytosol. 5-dehydro-4-deoxyglucarate aldolase (EC 4.1.2.20), encoded by SEEE3139_RS45905.
- 2-Hydroxy-3-oxopropanoate + Pyruvate <-> 2-Dehydro-3-deoxy-D-glucarate in the cytosol. 2-dehydro-3-deoxyglucarate aldolase (EC 4.1.2.20), encoded by SEEE3139_RS45905.
- D-glucarate(2-) -> 5-Dehydro-4-deoxy-D-glucarate + H2O in the cytosol. glucarate dehydratase (EC 4.2.1.40), encoded by SEEE3139_RS44470.
- D-glucarate(2-) -> 2-Dehydro-3-deoxy-D-glucarate + H2O in the cytosol. D-glucarate hydro-lyase (EC 4.2.1.40), encoded by SEEE3139_RS44470.